v4.1.2 (Halion1/dFBA-Y.lipo): Arginine and proline metabolism
Organism: Yarrowia lipolytica
33 reactions and 19 genes.

1. adenosylmethionine decarboxylase, EC 4.1.1.50
   H+ + S-adenosyl-L-methionine => carbon dioxide + S-adenosylmethioninamine  (cytoplasm)
   Genes: YALI0E20361g
   Evidence: PMID 3087344
   Note: Reaction included due to orthology with S. cerevisiae gene, added by getModelFromHomology

2. spermidine synthase, EC 2.5.1.16
   putrescine + S-adenosylmethioninamine => 5'-S-methyl-5'-thioadenosine + H+ + spermidine  (cytoplasm)
   Genes: YALI0E04763g or YALI0E33143g

3. spermine synthase, EC 2.5.1.22
   S-adenosylmethioninamine + spermidine => 5'-S-methyl-5'-thioadenosine + H+ + spermine  (cytoplasm)
   Genes: YALI0E04763g or YALI0E33143g

4. poylamine oxidase, EC 1.5.3.17
   H2O + oxygen + spermine => hydrogen peroxide + spermidine + 3-aminopropanal  (cytoplasm)
   Genes: YALI0B23430g
   Evidence: PMID 12670477
   Note: Reaction curated in iYali4.0

5. aldehyde dehydrogenase (acetylaldehyde, NAD), EC 1.2.1.5
   acetaldehyde + H2O + NAD => acetate + 2 H+ + NADH  (mitochondrion)
   Genes: YALI0C03025g or YALI0D07942g or YALI0E00264g or YALI0F04444g
   Evidence: PMID 15256563
   Note: Reaction included due to orthology with S. cerevisiae gene, added by getModelFromHomology

6. aldehyde dehydrogenase (acetylaldehyde, NADP), EC 1.2.1.5
   acetaldehyde + H2O + NADP(+) => acetate + 2 H+ + NADPH  (mitochondrion)
   Genes: YALI0C03025g or YALI0D07942g or YALI0E00264g or YALI0F04444g
   Evidence: PMID 15256563
   Note: Reaction included due to orthology with S. cerevisiae gene, added by getModelFromHomology

7. aldehyde dehydrogenase (indole-3-acetaldehyde, NAD), EC 1.2.1.5
   H2O + indol-3-ylacetaldehyde + NAD => 2 H+ + indole-3-acetate + NADH  (mitochondrion)
   Genes: YALI0C03025g or YALI0D07942g or YALI0E00264g or YALI0F04444g
   Note: Reaction included due to orthology with S. cerevisiae gene, added by getModelFromHomology

8. aldehyde dehydrogenase (indole-3-acetaldehyde, NADP), EC 1.2.1.5
   H2O + indol-3-ylacetaldehyde + NADP(+) => 2 H+ + indole-3-acetate + NADPH  (mitochondrion)
   Genes: YALI0C03025g or YALI0D07942g or YALI0E00264g or YALI0F04444g
   Evidence: PMID 9675847
   Note: Reaction included due to orthology with S. cerevisiae gene, added by getModelFromHomology

9. Aminobutyraldehyde dehydrogenase, EC 1.2.1.5
   4-aminobutanal + H2O + NAD => gamma-aminobutyrate + 2 H+ + NADH  (mitochondrion)
   Genes: YALI0C03025g or YALI0D07942g or YALI0E00264g or YALI0F04444g

10. arginase, EC 3.5.3.1
   H2O + L-arginine => ornithine + urea  (cytoplasm)
   Genes: YALI0E07535g
   Note: Reaction included due to orthology and bidirectional BLAST with S. cerevisiae gene, added by getModelFromHomology

11. ornithine decarboxylase, EC 4.1.1.17
   H+ + ornithine => carbon dioxide + putrescine  (cytoplasm)
   Genes: YALI0B11330g
   Note: Reaction included due to bidirectional BLAST with S. cerevisiae gene, added by getModelFromHomology

12. ornithine transaminase, EC 2.6.1.13
   2-oxoglutarate + ornithine => L-glutamate + L-glutamic 5-semialdehyde  (cytoplasm)
   Genes: YALI0C04433g
   Note: Reaction included due to orthology and bidirectional BLAST with S. cerevisiae gene, added by getModelFromHomology

13. aspartate transaminase, EC 2.6.1.1
   2-oxoglutarate + L-aspartate <=> L-glutamate + oxaloacetate  (cytoplasm)
   Genes: YALI0B02178g or YALI0F29337g
   Evidence: PMID 1859361
   Note: Reaction included due to bidirectional BLAST with S. cerevisiae gene, added by getModelFromHomology

14. glutamate 5-kinase, EC 2.7.2.11
   ATP + L-glutamate => ADP + L-gamma-glutamyl phosphate  (cytoplasm)
   Genes: YALI0A19206g
   Note: Reaction included due to orthology and bidirectional BLAST with S. cerevisiae gene, added by getModelFromHomology

15. glutamate-5-semialdehyde dehydrogenase, EC 1.2.1.41
   H+ + L-gamma-glutamyl phosphate + NADPH => L-glutamic 5-semialdehyde + NADP(+) + phosphate  (cytoplasm)
   Genes: YALI0E30481g
   Note: Reaction included due to orthology and bidirectional BLAST with S. cerevisiae gene, added by getModelFromHomology

16. L-Glutamate 5-semialdehyde:NAD+ oxidoreductase, EC 1.5.1.12
   H2O + L-glutamic 5-semialdehyde + NAD <=> H+ + L-glutamate + NADH  (cytoplasm)
   Genes: YALI0B09647g
   Note: Reaction included from KEGG

17. aldehyde dehydrogenase (acetaldehyde, NADP), EC 1.2.1.4
   acetaldehyde + H2O + NADP(+) => acetate + 2 H+ + NADPH  (cytoplasm)
   Genes: YALI0C03025g or YALI0D07942g or YALI0E00264g or YALI0F04444g
   Evidence: PMID 15256563
   Note: Reaction included due to orthology with S. cerevisiae gene, added by getModelFromHomology

18. aldehyde dehydrogenase (indole-3-acetaldehyde, NADP), EC 1.2.1.4
   H2O + indol-3-ylacetaldehyde + NADP(+) => 2 H+ + indole-3-acetate + NADPH  (cytoplasm)
   Genes: YALI0C03025g or YALI0D07942g or YALI0E00264g or YALI0F04444g
   Note: Reaction included due to orthology with S. cerevisiae gene, added by getModelFromHomology

19. cytosine deaminase, EC 3.5.4.1
   cytosine + H+ + H2O => ammonium + uracil  (cytoplasm)
   Genes: YALI0F22517g
   Note: Reaction included due to orthology with S. cerevisiae gene, added by getModelFromHomology

20. L-1-pyrroline-3-hydroxy-5-carboxylate dehydrogenase, EC 1.2.1.88
   1-pyrroline-3-hydroxy-5-carboxylic acid + 2 H2O + NAD <=> erythro-4-hydroxy-L-glutamic acid + H+ + NADH  (mitochondrion)
   Genes: YALI0B09647g
   Note: Reaction included due to orthology and bidirectional BLAST with S. cerevisiae gene, added by getModelFromHomology

21. L-4-hydroxyglutamate semialdehyde dehydrogenase, EC 1.2.1.88
   H2O + L-4-hydroxyglutamic semialdehyde + NAD <=> erythro-4-hydroxy-L-glutamic acid + 2 H+ + NADH  (mitochondrion)
   Genes: YALI0B09647g
   Note: Reaction included due to orthology and bidirectional BLAST with S. cerevisiae gene, added by getModelFromHomology

22. L-erythro-4-hydroxyglutamate:2-oxoglutarate aminotransferase, EC 2.6.1.1
   2-oxoglutarate + erythro-4-hydroxy-L-glutamic acid => L-glutamate + 4-hydroxy-2-oxoglutarate  (mitochondrion)
   Genes: YALI0B02178g or YALI0F29337g
   Note: Reaction included due to orthology with S. cerevisiae gene

23. 1-pyrroline-5-carboxylate dehydrogenase, EC 1.2.1.88
   1-pyrroline-5-carboxylate + 2 H2O + NAD <=> H+ + L-glutamate + NADH  (mitochondrion)
   Genes: YALI0B09647g
   Evidence: PMID 387737
   Note: Reaction included due to orthology and bidirectional BLAST with S. cerevisiae gene, added by getModelFromHomology

24. aspartate transaminase, EC 2.6.1.1
   L-glutamate + oxaloacetate => 2-oxoglutarate + L-aspartate  (mitochondrion)
   Genes: YALI0B02178g or YALI0F29337g
   Evidence: PMID 1482685
   Note: Reaction included due to orthology with S. cerevisiae gene

25. L-erythro-4-hydroxyglutamate:2-oxoglutarate aminotransferase, EC 2.6.1.1
   2-oxoglutarate + erythro-4-hydroxy-L-glutamic acid => L-glutamate + 4-hydroxy-2-oxoglutarate  (cytoplasm)
   Genes: YALI0B02178g or YALI0F29337g
   Note: Reaction included due to bidirectional BLAST with S. cerevisiae gene, added by getModelFromHomology

26. L-hydroxyproline reductase (NADP), EC 1.5.1.2
   1-pyrroline-3-hydroxy-5-carboxylic acid + 2 H+ + NADPH => L-proline + NADP(+)  (cytoplasm)
   Genes: YALI0B14399g
   Note: Reaction included due to orthology with S. cerevisiae gene, added by getModelFromHomology

27. poylamine oxidase, EC 1.5.3.17
   H2O + oxygen + N(1)-acetylspermine => hydrogen peroxide + 3-aminopropanal + N(1)-acetylspermidine  (cytoplasm)
   Genes: YALI0B23430g
   Evidence: PMID 12670477
   Note: Reaction curated in iYali4.0

28. polyamine oxidase, EC 1.5.3.17
   H2O + oxygen + N(1)-acetylspermidine => hydrogen peroxide + 3-aminopropanal + N-acetylputrescine  (cytoplasm)
   Genes: YALI0B23430g
   Evidence: PMID 12670477
   Note: Reaction curated in iYali4.0

29. proline oxidase (NAD), EC 1.5.5.2
   FAD + L-proline => 1-pyrroline-5-carboxylate + FADH2  (mitochondrion)
   Genes: YALI0B09625g
   Note: Reaction included due to orthology with S. cerevisiae gene, added by getModelFromHomology

30. pyrroline-5-carboxylate reductase, EC 1.5.1.2
   1-pyrroline-5-carboxylate + 2 H+ + NADPH => L-proline + NADP(+)  (cytoplasm)
   Genes: YALI0B14399g
   Note: Reaction included due to orthology with S. cerevisiae gene, added by getModelFromHomology

31. aspartate transaminase, EC 2.6.1.1
   2-oxoglutarate + L-aspartate <=> L-glutamate + oxaloacetate  (peroxisome)
   Genes: YALI0B02178g or YALI0F29337g
   Evidence: PMID 9288922
   Note: Reaction included due to bidirectional BLAST with S. cerevisiae gene, added by getModelFromHomology

32. tyrosine transaminase, EC 2.6.1.1
   3-(4-hydroxyphenyl)pyruvate + L-glutamate => 2-oxoglutarate + L-tyrosine  (peroxisome)
   Genes: YALI0B02178g or YALI0F29337g
   Note: Reaction included due to bidirectional BLAST with S. cerevisiae gene, added by getModelFromHomology

33. L-erythro-4-hydroxyglutamate:2-oxoglutarate aminotransferase, EC 2.6.1.1
   2-oxoglutarate + erythro-4-hydroxy-L-glutamic acid => 4-hydroxy-2-oxoglutarate + L-glutamate  (peroxisome)
   Genes: YALI0B02178g or YALI0F29337g
   Note: Reaction included due to bidirectional BLAST with S. cerevisiae gene, added by getModelFromHomology